Arnold2014_fum2_Cntl_Loopless_100220 (HAHerrmann/FluxSamplingCol0Fum2): glutamine synthesis
Organism: Arabidopsis thaliana
3 reactions and 7 genes.

- Adenosine triphosphate + Glutamate + Ammonia -> Glutamine + Adenosine diphosphate + H+, proton + Orthophosphate in the cytosol. Gln synthetase (EC 6.3.1.2), encoded by 8*(GSR 1 [AT5G37600] or GLN1.3 [AT3G17820] or GLN1;4 [AT5G16570] or GSR2 [AT1G66200]).
- Ammonia + Glutamate + Adenosine triphosphate -> Glutamine + Adenosine diphosphate + Orthophosphate + H+, proton in the chloroplast. Gln synthetase (EC 6.3.1.2), encoded by 8*(GLN1.3 [AT3G17820] or GLN1;5 [AT1G48470] or GS2 [AT5G35630]).
- Adenosine triphosphate + Glutamate + Ammonia -> Adenosine diphosphate + Orthophosphate + H+, proton + Glutamine in the mitochondrion. Gln synthetase (EC 6.3.1.2), encoded by 8*(GS2 [AT5G35630]).

Genes: 8*, GSR 1, GLN1.3, GLN1;4, GSR2, GLN1;5, GS2